Fatty Acid  Biosynthesis in Klebsiella pneumoniae subsp. pneumoniae MGH 78578
Subsystem of iYL1228 (lolmomarchal/BMI_206_project), a genome-scale metabolic model of Klebsiella pneumoniae subsp. pneumoniae MGH 78578. It holds 15 reactions and 3 genes.

1. 1,2 diacylglycerol transport via flipping (periplasm to cytoplasm, n-C12:0)
   1,2-Diacyl-sn-glycerol (didodecanoyl, n-C12:0) [periplasm] => 1,2-Diacyl-sn-glycerol (didodecanoyl, n-C12:0) [cytoplasm]

2. 1,2 diacylglycerol transport via flipping (periplasm to cytoplasm, n-C14:0)
   1,2-Diacyl-sn-glycerol (ditetradecanoyl, n-C14:0) [periplasm] => 1,2-Diacyl-sn-glycerol (ditetradecanoyl, n-C14:0) [cytoplasm]

3. 1,2 diacylglycerol transport via flipping (periplasm to cytoplasm, n-C14:1)
   1,2-Diacyl-sn-glycerol (ditetradec-7-enoyl, n-C14:1) [periplasm] => 1,2-Diacyl-sn-glycerol (ditetradec-7-enoyl, n-C14:1) [cytoplasm]

4. 1,2 diacylglycerol transport via flipping (periplasm to cytoplasm, n-C16:0)
   1,2-Diacyl-sn-glycerol (dihexadecanoyl, n-C16:0) [periplasm] => 1,2-Diacyl-sn-glycerol (dihexadecanoyl, n-C16:0) [cytoplasm]

5. 1,2 diacylglycerol transport via flipping (periplasm to cytoplasm, n-C16:1)
   1,2-Diacyl-sn-glycerol (dihexadec-9-enoyl, n-C16:1) [periplasm] => 1,2-Diacyl-sn-glycerol (dihexadec-9-enoyl, n-C16:1) [cytoplasm]

6. 1,2 diacylglycerol transport via flipping (periplasm to cytoplasm, n-C18:0)
   1,2-Diacyl-sn-glycerol (dioctadecanoyl, n-C18:0) [periplasm] => 1,2-Diacyl-sn-glycerol (dioctadecanoyl, n-C18:0) [cytoplasm]

7. 1,2 diacylglycerol transport via flipping (periplasm to cytoplasm, n-C18:1)
   1,2-Diacyl-sn-glycerol (dioctadec-11-enoyl, n-C18:1) [periplasm] => 1,2-Diacyl-sn-glycerol (dioctadec-11-enoyl, n-C18:1) [cytoplasm]

8. acetyl-CoA C-acetyltransferase
   2 Acetyl-CoA <=> Acetoacetyl-CoA + CoA  (cytoplasm)
   Genes: KPN_03268 or KPN_01540 or KPN_02055

9. cardiolipin hydrolase (periplasm, n-C12:0)
   Cardiolipin (tetradodecanoyl, n-C12:0) + H2O => H+ + 1,2-didodecanoyl-sn-glycerol 3-phosphate + Phosphatidylglycerol (didodecanoyl, n-C12:0)  (periplasm)

10. cardiolipin hydrolase (periplasm, n-C14:0)
   Cardiolipin (tetratetradecanoyl, n-C14:0) + H2O => H+ + 1,2-ditetradecanoyl-sn-glycerol 3-phosphate + Phosphatidylglycerol (ditetradecanoyl, n-C14:0)  (periplasm)

11. cardiolipin hydrolase (periplasm, n-C14:1)
   Cardiolipin (tetratetradec-7-enoyl, n-C14:1) + H2O => H+ + 1,2-ditetradec-7-enoyl-sn-glycerol 3-phosphate + Phosphatidylglycerol (ditetradec-7-enoyl, n-C14:1)  (periplasm)

12. cardiolipin hydrolase (periplasm, n-C16:0)
   Cardiolipin (tetrahexadecanoyl, n-C16:0) + H2O => H+ + 1,2-dihexadecanoyl-sn-glycerol 3-phosphate + Phosphatidylglycerol (dihexadecanoyl, n-C16:0)  (periplasm)

13. cardiolipin hydrolase (periplasm, n-C16:1)
   Cardiolipin (tetrahexadec-9-enoyl, n-C16:1) + H2O => H+ + 1,2-dihexadec-9-enoyl-sn-glycerol 3-phosphate + Phosphatidylglycerol (dihexadec-9-enoyl, n-C16:1)  (periplasm)

14. cardiolipin hydrolase (periplasm, n-C18:0)
   Cardiolipin (tetraoctadecanoyl, n-C18:0) + H2O => H+ + 1,2-dioctadecanoyl-sn-glycerol 3-phosphate + Phosphatidylglycerol (dioctadecanoyl, n-C18:0)  (periplasm)

15. cardiolipin hydrolase (periplasm, n-C18:1)
   Cardiolipin (tetraoctadec-11-enoyl, n-C18:1) + H2O => H+ + 1,2-dioctadec-11-enoyl-sn-glycerol 3-phosphate + Phosphatidylglycerol (dioctadec-11-enoyl, n-C18:1)  (periplasm)

Genes: KPN_03268, KPN_01540, KPN_02055